Pathway: Carbon fixation pathways in prokaryotes - Streptococcus agalactiae CNCTC 10/84
KEGG pathway sagn00720
Organism: Streptococcus agalactiae CNCTC 10/84 (Prokaryotes > Bacteria > Bacilli > Streptococcus)
Genes are placed on KEGG's reference pathway by orthology. The organism may not use every step.
Class: Metabolism > Energy metabolism

Phosphate acetyltransferase-acetate kinase pathway, acetyl-CoA => acetate (module M00579, complete in this genome)
1) Acetyl-CoA <=> Acetyl phosphate. Acetyl-CoA + Orthophosphate <=> CoA + Acetyl phosphate (R00230, EC 2.3.1.8). Catalysed by phosphate acetyltransferase: pta (W903_1176).
2) Acetyl phosphate <=> Acetate. ATP + Acetate <=> ADP + Acetyl phosphate (R00315, EC 2.7.2.1). Catalysed by acetate kinase: ackA (W903_0235).

Further reactions
  Acetyl-CoA => Malonyl-CoA. ATP + Acetyl-CoA + HCO3- <=> ADP + Orthophosphate + Malonyl-CoA (R00742, EC 6.4.1.2). Catalysed by acetyl-CoA carboxylase, biotin carboxylase subunit: accC (W903_0410); acetyl-CoA carboxylase carboxyl transferase subunit alpha: accA (W903_0412); acetyl-CoA carboxylase carboxyl transferase subunit beta: accD (W903_0411); acetyl-CoA carboxylase biotin carboxyl carrier protein: accB (W903_0408).
  Acetoacetyl-CoA => Acetyl-CoA. 2 Acetyl-CoA <=> CoA + Acetoacetyl-CoA (R00238, EC 2.3.1.9). Catalysed by acetyl-CoA C-acetyltransferase: W903_0589.
  Pyruvate => Phosphoenolpyruvate. ATP + Pyruvate + Orthophosphate <=> AMP + Phosphoenolpyruvate + Diphosphate (R00206, EC 2.7.9.1). Catalysed by pyruvate, orthophosphate dikinase: ppdK (W903_1661).
  Phosphoenolpyruvate => Oxaloacetate. Orthophosphate + Oxaloacetate <=> H2O + Phosphoenolpyruvate + CO2 (R00345, EC 4.1.1.31). Catalysed by phosphoenolpyruvate carboxylase: W903_0845.
  Formate + Tetrahydrofolate => 10-Formyltetrahydrofolate. Tetrahydrofolate + Formate + ATP <=> ADP + Orthophosphate + 10-Formyltetrahydrofolate (R00943, EC 6.3.4.3). Catalysed by formate--tetrahydrofolate ligase: W903_1143.
  10-Formyltetrahydrofolate => 5,10-Methenyltetrahydrofolate. 5,10-Methenyltetrahydrofolate + H2O <=> 10-Formyltetrahydrofolate + H+ (R01655, EC 3.5.4.9). Catalysed by methylenetetrahydrofolate dehydrogenase (NADP+) / methenyltetrahydrofolate cyclohydrolase: W903_0615.
  5,10-Methenyltetrahydrofolate => 5,10-Methylenetetrahydrofolate. 5,10-Methylenetetrahydrofolate + NADP+ <=> 5,10-Methenyltetrahydrofolate + NADPH (R01220, EC 1.5.1.5). Catalysed by methylenetetrahydrofolate dehydrogenase (NADP+) / methenyltetrahydrofolate cyclohydrolase: W903_0615.

Modules complete in this genome
  Phosphate acetyltransferase-acetate kinase pathway, acetyl-CoA => acetate (M00579)
